One subsystem of AGORA2 Streptococcus agalactiae GB00097, a genome-scale metabolic model of Streptococcus agalactiae GB00097, version 2.01: 3 reactions and 5 genes.

- L-ascorbate-6-phosphate + H2O → 3-keto-L-gulonate-6-phosphate + H+ in the cytosol. L-ascorbate 6-phosphate lactonase (EC 3.1.1.-), encoded by SAG0310_RS119135.
- D-Galactarate → 5-Dehydro-4-deoxy-D-glucarate + H2O in the cytosol. galactarate dehydratase (EC 4.2.1.42), encoded by SAG0310_RS114990 or WP_000134275.1 or SAG0310_RS116640.
- L-gulono-1,4-lactone + H2O ⇌ L-gulonate + H+ in the cytosol. L-Gulono-1,4-lactone lactonohydrolase, encoded by WP_000240199.1.

Subsystem: Ascorbate and aldarate metabolism